glycine betaine degradation I in an organism that the file does not name
Subsystem of halo_metacycmodel_60 (Halo-GEM), a genome-scale metabolic model of an organism that the file does not name. It holds 3 reactions and 7 genes.

reaction | equation | compartment | EC | gene rule | PMID
serine hydroxymethyltransferase;5,10-methylenetetrahydrofolate:glycine hydroxymethyltransferase | L-serine + H4PteGlun <-> glycine + (-)CH2H4folate + H2O | system | 2.1.2.1 | g0652 or g2359 | -
2-iminopropanoate deaminase | 2-iminopropanoate + H2O -> ammonium + pyruvate | system | 3.5.99.10 | g1856 | -
sarcosine oxidase | oxygen + sarcosine + H2O -> formaldehyde + glycine + hydrogen peroxide | system | 1.5.3.1 | g2360 or g2361 or g2362 or g2363 | -

Genes: g0652, g2359, g1856, g2360, g2361, g2362, g2363